1-Acyl-sn-glycero-3-phosphoglycerol (N-C12:0) metabolism (SMP0685946)

Organism: Mitsuokella multacida
Category: Metabolite Pathway / Metabolic
Propagated by homology from SMP0653493

Description
The metabolism of 1-Acyl-sn-glycero-3-phosphoethanolamine compounds represents a tightly coordinated sequence of biosynthetic and degradative processes that connect lipid metabolism with central carbon pathways such as glycolysis. The pathway typically begins with the formation of glycerol 3-phosphate, generated through the NADPH-dependent reduction of dihydroxyacetone phosphate (DHAP) by glycerol-3-phosphate dehydrogenase, linking the lipid pathway to glycolytic intermediates. This glycerol 3-phosphate then serves as a foundational scaffold for phospholipid biosynthesis. In the first acylation step, glycerol-3-phosphate acyltransferase transfers an acyl group from a corresponding acyl-CoA (such as lauroyl-, myristoyl-, or palmitoyl-CoA) to the sn-1 position, producing a lysophosphatidic acid (LysoPA) species. A second acyl chain, typically unsaturated, is added at the sn-2 position by 1-acylglycerol-3-phosphate O-acyltransferase, forming a fully acylated phosphatidic acid (PA). This PA is then activated by CDP-diglyceride synthetase using cytidine triphosphate (CTP) to yield CDP-diacylglycerol (CDP-DG), a key intermediate in the biosynthesis of phospholipids. Through the action of phosphatidylserine synthase, L-serine is incorporated to form phosphatidylserine (PS), which is subsequently decarboxylated by phosphatidylserine decarboxylase to produce phosphatidylethanolamine (PE). This PE can then undergo N-acylation of its ethanolamine headgroup, catalyzed by phospholipase A1, which transfers an additional acyl group (often saturated) from an acyl-CoA to form 1-Acyl-sn-glycero-3-phosphoethanolamine (N-acyl-PE). At this point, the N-acyl-PE molecule may function as a membrane-associated signaling or structural lipid. However, it can also be routed back into central metabolism. Glycerophosphoryl diester phosphodiesterase hydrolyzes the compound to yield 1-acyl-sn-glycerol 3-phosphate, ethanolamine, and a proton. The liberated ethanolamine is further catabolized by ethanolamine ammonia-lyase, which converts it into acetaldehyde and ammonia. Acetaldehyde is then oxidized by acetaldehyde dehydrogenase in the presence of NAD⁺ and Coenzyme A to form acetyl-CoA, a core metabolic intermediate that feeds directly into the TCA cycle or glycolysis via the acetyl-CoA.